Pathway: Biosynthesis of amino acids - Trypanosoma cruzi
KEGG pathway tcr01230
Organism: Trypanosoma cruzi (Eukaryotes > Protists > Euglenozoa > Kinetoplasts)
Derived from the reference map by orthology, which does not show that the pathway is active here.
Class: Pathway map

This map presents a modular architecture of the biosynthesis pathways of twenty amino acids, which may be viewed as consisting of the core part and its extensions. The core part is the KEGG module for conversion of three-carbon compounds from glyceraldehyde-3P to pyruvate, together with the pathways around serine and glycine. This KEGG module is the most conserved one in the KEGG MODULE database and is found in almost all the completely sequenced genomes. The extensions are the pathways containing the reaction modules RM001, RM033, RM032, and RM002 for biosynthesis of branched-chain amino acids (left) and basic amino acids (bottom), and the pathways for biosynthesis of histidine and aromatic amino acids (top right). It is interesting to note that the so-called essential amino acids that cannot be synthesized in human and other organisms generally appear in these extensions. Furthermore, the bottom extension of basic amino acids appears to be most divergent containing multiple pathways for lysine biosynthesis and multiple gene sets for arginine biosynthesis.

Glycolysis, core module involving three-carbon compounds (module M00002, complete in this genome)
1) Glycerone phosphate <=> D-Glyceraldehyde 3-phosphate. D-Glyceraldehyde 3-phosphate <=> Glycerone phosphate (R01015, EC 5.3.1.1). Catalysed by triosephosphate isomerase (TIM): 508647.200.
2) D-Glyceraldehyde 3-phosphate <=> 3-Phospho-D-glyceroyl phosphate. D-Glyceraldehyde 3-phosphate + Orthophosphate + NAD+ <=> 3-Phospho-D-glyceroyl phosphate + NADH + H+ (R01061, EC 1.2.1.12). Catalysed by glyceraldehyde 3-phosphate dehydrogenase (phosphorylating): 503687.20, 503723.90, 506409.240, 506885.413, 506943.50, 506943.60, 508537.10, 509065.60, 509065.70, 509717.80, 510105.230, 510187.60, 511235.20, 511461.14.
3) 3-Phospho-D-glyceroyl phosphate <=> 3-Phospho-D-glycerate. ATP + 3-Phospho-D-glycerate <=> ADP + 3-Phospho-D-glyceroyl phosphate (R01512, EC 2.7.2.3). Catalysed by phosphoglycerate kinase: 505999.100, 505999.90, 506835.70, 506945.20, 511419.40, 511419.50.
4) 3-Phospho-D-glycerate <=> 2-Phospho-D-glycerate. 2-Phospho-D-glycerate <=> 3-Phospho-D-glycerate (R01518, EC 5.4.2.12). Catalysed by 2,3-bisphosphoglycerate-independent phosphoglycerate mutase: 506247.330.
5) 2-Phospho-D-glycerate <=> Phosphoenolpyruvate. 2-Phospho-D-glycerate <=> Phosphoenolpyruvate + H2O (R00658, EC 4.2.1.11). Catalysed by enolase 1/2/3: 504105.140, 511029.10, 511529.90.
6) Phosphoenolpyruvate => Pyruvate. ATP + Pyruvate <=> ADP + Phosphoenolpyruvate (R00200, EC 2.7.1.40). Catalysed by pyruvate kinase: 507993.390, 511281.60.

Pentose phosphate pathway, non-oxidative phase, fructose-6P => ribose-5P (module M00007, complete in this genome)
1) D-Fructose 6-phosphate + D-Glyceraldehyde 3-phosphate <=> D-Erythrose 4-phosphate + D-Xylulose 5-phosphate (R01067, EC 2.2.1.1). Catalysed by transketolase: 511903.120.
2) D-Erythrose 4-phosphate + D-Fructose 6-phosphate <=> Sedoheptulose 7-phosphate + D-Glyceraldehyde 3-phosphate. Sedoheptulose 7-phosphate + D-Glyceraldehyde 3-phosphate <=> D-Erythrose 4-phosphate + D-Fructose 6-phosphate (R08575, EC 2.2.1.2). Catalysed by transaldolase: 503477.20, 507889.10.
3) Sedoheptulose 7-phosphate + D-Glyceraldehyde 3-phosphate <=> D-Ribose 5-phosphate + D-Xylulose 5-phosphate (R01641, EC 2.2.1.1). Catalysed by transketolase: 511903.120.
4) D-Xylulose 5-phosphate <=> D-Ribulose 5-phosphate. D-Ribulose 5-phosphate <=> D-Xylulose 5-phosphate (R01529, EC 5.1.3.1). Catalysed by ribulose-phosphate 3-epimerase: 507009.30, 509213.70, 510257.30.
5) D-Ribulose 5-phosphate <=> D-Ribose 5-phosphate. D-Ribose 5-phosphate <=> D-Ribulose 5-phosphate (R01056, EC 5.3.1.6). Catalysed by ribose 5-phosphate isomerase B: 508601.119, 509199.24.

Citrate cycle, first carbon oxidation, oxaloacetate => 2-oxoglutarate (module M00010, complete in this genome)
1) Oxaloacetate + Acetyl-CoA => Citrate. Citrate + CoA <=> Acetyl-CoA + H2O + Oxaloacetate (R00351, EC 2.3.3.1). Catalysed by citrate synthase: 509801.30, 511277.110.
2) Citrate => Isocitrate. Citrate <=> cis-Aconitate + H2O (R01325, EC 4.2.1.3). Catalysed by aconitate hydratase: 511277.290. Then: Isocitrate <=> cis-Aconitate + H2O (R01900, EC 4.2.1.3). Catalysed by aconitate hydratase: 511277.290. Alternatively: Citrate <=> Isocitrate (R01324, EC 4.2.1.3). Catalysed by aconitate hydratase: 511277.290.
3) Isocitrate => 2-Oxoglutarate. Isocitrate + NADP+ <=> Oxalosuccinate + NADPH + H+ (R01899, EC 1.1.1.42). Catalysed by isocitrate dehydrogenase: 506925.319, 511575.60. Then: Oxalosuccinate <=> 2-Oxoglutarate + CO2 (R00268, EC 1.1.1.42). Catalysed by isocitrate dehydrogenase: 506925.319, 511575.60. Alternatively: Isocitrate + NADP+ <=> 2-Oxoglutarate + CO2 + NADPH + H+ (R00267, EC 1.1.1.42). Catalysed by isocitrate dehydrogenase: 506925.319, 511575.60.

Cysteine biosynthesis, serine => cysteine (module M00021, complete in this genome)
1) L-Serine => O-Acetyl-L-serine. L-Serine + Acetyl-CoA <=> O-Acetyl-L-serine + CoA (R00586, EC 2.3.1.30). Catalysed by serine O-acetyltransferase: 504013.40, 510879.80.
2) O-Acetyl-L-serine + Hydrogen sulfide => L-Cysteine. O-Acetyl-L-serine + Hydrogen sulfide <=> L-Cysteine + Acetate (R00897, EC 2.5.1.47). Catalysed by cysteine synthase: 507165.50, 507793.20.

Proline biosynthesis, glutamate => proline (module M00015, partly present)
1) L-Glutamate => L-Glutamyl 5-phosphate. Reaction R00239. No gene is listed for this step.
2) L-Glutamyl 5-phosphate => L-Glutamate 5-semialdehyde. L-Glutamate 5-semialdehyde + Orthophosphate + NADP+ <=> L-Glutamyl 5-phosphate + NADPH + H+ (R03313, EC 1.2.1.41). Catalysed by glutamate-5-semialdehyde dehydrogenase: 509067.70, 511023.10.
3) L-Glutamate 5-semialdehyde => (S)-1-Pyrroline-5-carboxylate. L-Glutamate 5-semialdehyde <=> (S)-1-Pyrroline-5-carboxylate + H2O (R03314). Non-enzymatic.
4) (S)-1-Pyrroline-5-carboxylate => L-Proline. L-Proline + NADP+ <=> (S)-1-Pyrroline-5-carboxylate + NADPH + H+ (R01251, EC 1.5.1.2). Catalysed by pyrroline-5-carboxylate reductase: 506857.20, 509207.90.

Further reactions
* L-Homoserine => O-Phospho-L-homoserine. ATP + L-Homoserine <=> ADP + O-Phospho-L-homoserine (R01771, EC 2.7.1.39). Catalysed by homoserine kinase: 503597.10, 509167.150.
* N-Acetyl-L-citrulline => L-Citrulline. N-Acetyl-L-citrulline + H2O <=> Acetate + L-Citrulline (R09107, EC 3.5.1.16). Catalysed by acetylornithine deacetylase: 507657.10, 507657.20, 507689.30, 507689.40, 507689.50, 508971.40, 510837.20, 511391.120.
* L-Methionine => S-Adenosyl-L-methionine. Orthophosphate + Diphosphate + S-Adenosyl-L-methionine <=> ATP + L-Methionine + H2O (R00177, EC 2.5.1.6). Catalysed by S-adenosylmethionine synthetase: 506945.160, 510445.50.
* N-Acetylornithine => L-Ornithine. N-Acetylornithine + H2O <=> Acetate + L-Ornithine (R00669, EC 3.5.1.16). Catalysed by acetylornithine deacetylase: 507657.10, 507657.20, 507689.30, 507689.40, 507689.50, 508971.40, 510837.20, 511391.120.
* O-Phospho-L-homoserine => L-Threonine. O-Phospho-L-homoserine + H2O <=> L-Threonine + Orthophosphate (R01466, EC 4.2.3.1). Catalysed by threonine synthase: 504213.80, 508857.160.
* D-Fructose 6-phosphate <=> D-Fructose 1,6-bisphosphate. ATP + D-Fructose 6-phosphate <=> ADP + D-Fructose 1,6-bisphosphate (R00756, EC 2.7.1.11). Catalysed by 6-phosphofructokinase 1: 508153.340.
* D-Fructose 1,6-bisphosphate <=> D-Glyceraldehyde 3-phosphate. D-Fructose 1,6-bisphosphate <=> Glycerone phosphate + D-Glyceraldehyde 3-phosphate (R01068, EC 4.1.2.13). Catalysed by fructose-bisphosphate aldolase, class I: 504163.40, 504163.50, 510301.10, 510301.20.
* Phenylpyruvate => L-Phenylalanine. L-Phenylalanine + 2-Oxoglutarate <=> Phenylpyruvate + L-Glutamate (R00694, EC 2.6.1.1). Catalysed by aspartate aminotransferase, cytoplasmic: 503679.10, 503841.70; aspartate aminotransferase, mitochondrial: 510945.70.
* 3-(4-Hydroxyphenyl)pyruvate => L-Tyrosine. L-Tyrosine + 2-Oxoglutarate <=> 3-(4-Hydroxyphenyl)pyruvate + L-Glutamate (R00734, EC 2.6.1.1). Catalysed by aspartate aminotransferase, cytoplasmic: 503679.10, 503841.70; aspartate aminotransferase, mitochondrial: 510945.70.
* L-Serine + L-Homocysteine => L-Cystathionine. L-Serine + L-Homocysteine <=> L-Cystathionine + H2O (R01290, EC 4.2.1.22). Catalysed by cystathionine beta-synthase: 506905.50, 508175.360, 508177.110, 508177.120, 508241.140, 509149.9, 510381.10, 511691.10, 511691.20.
* D-Ribose 5-phosphate => 5-Phospho-alpha-D-ribose 1-diphosphate. ATP + D-Ribose 5-phosphate <=> AMP + 5-Phospho-alpha-D-ribose 1-diphosphate (R01049, EC 2.7.6.1). Catalysed by ribose-phosphate pyrophosphokinase: 506321.310, 506839.80, 507773.60, 507809.30, 508717.30, 510431.250, 511661.90.
* L-Aspartate <=> Oxaloacetate. L-Aspartate + 2-Oxoglutarate <=> Oxaloacetate + L-Glutamate (R00355, EC 2.6.1.1). Catalysed by aspartate aminotransferase, cytoplasmic: 503679.10, 503841.70; aspartate aminotransferase, mitochondrial: 510945.70.
* L-Aspartate => L-Asparagine. ATP + L-Aspartate + Ammonia <=> AMP + Diphosphate + L-Asparagine (R00483, EC 6.3.1.1). Catalysed by aspartate--ammonia ligase: 503625.10, 503899.90.
* L-Glutamate => L-Glutamine. ATP + L-Glutamate + Ammonia <=> ADP + Orthophosphate + L-Glutamine (R00253, EC 6.3.1.2). Catalysed by glutamine synthetase: 503405.10, 508175.370.
* Glycine <=> L-Serine. 5,10-Methylenetetrahydrofolate + Glycine + H2O <=> Tetrahydrofolate + L-Serine (R00945, EC 2.1.2.1). Catalysed by glycine hydroxymethyltransferase: 509937.150, 510407.90.
* 2-Oxoglutarate <=> L-Glutamate. L-Alanine + 2-Oxoglutarate <=> Pyruvate + L-Glutamate (R00258, EC 2.6.1.2). Catalysed by alanine transaminase: 506529.420, 506529.430, 510889.120, 510889.140.
* (S)-1-Pyrroline-5-carboxylate => L-Proline. L-Proline + NAD+ <=> (S)-1-Pyrroline-5-carboxylate + NADH + H+ (R01248, EC 1.5.1.2). Catalysed by pyrroline-5-carboxylate reductase: 506857.20, 509207.90.
* O-Phospho-L-serine => L-Cysteine. O-Phospho-L-serine + Hydrogen sulfide <=> L-Cysteine + Orthophosphate (R07274, EC 2.5.1.47). Catalysed by cysteine synthase: 507165.50, 507793.20.

Modules complete in this genome
* Cysteine biosynthesis, serine => cysteine (M00021)
* Citrate cycle, first carbon oxidation, oxaloacetate => 2-oxoglutarate (M00010)
* Glycolysis, core module involving three-carbon compounds (M00002)
* PRPP biosynthesis, ribose-5P => PRPP (M00005)
* Pentose phosphate pathway, non-oxidative phase, fructose-6P => ribose-5P (M00007)
